Bacillus_SEED_model (itsamit/GCM): Naphthalene degradation
Organism: Niallia circulans
8 reactions and 5 genes.
The model file names no subsystems; reactions are grouped by the subsystem or pathway that their identifiers have in BiGG, VMH, KEGG or MetaCyc, so a group may be only a fragment of its pathway.

- H2O + NAD + 3-Methylsalicylaldehyde <=> NADH + 2 H+ + 3-Methylsalicylate in the cytosol_0. rxn04723 (EC 1.2.1.-), encoded by fig|6666666.1052199.peg.1262.
- Fumarate + 2-Methylnaphthalene => Naphthyl-2-methyl-succinic acid in the cytosol_0. rxn04712 (EC 4.1.99.-), encoded by fig|6666666.1052199.peg.2798.
- NAD + (2-Naphthyl)methanol <=> NADH + H+ + 2-Naphthaldehyde in the cytosol_0. 2 naphthylmethanol NAD plus oxidoreductase (EC 1.1.1.1), encoded by fig|6666666.1052199.peg.1842 or fig|6666666.1052199.peg.3109 or fig|6666666.1052199.peg.4486.
- H2O + NAD + 2-Naphthaldehyde <=> NADH + 2 H+ + 2-Naphthoic acid in the cytosol_0. rxn04737 (EC 1.2.1.-), encoded by fig|6666666.1052199.peg.1262.
- H2O + NAD + Salicylaldehyde <=> NADH + 2 H+ + SALC in the cytosol_0. salicylaldehyde:NAD+ oxidoreductase (EC 1.2.1.-, 1.2.1.65), encoded by fig|6666666.1052199.peg.1262.
- NAD + 1-Naphthalenemethanol <=> NADH + H+ + 1-Naphthaldehyde in the cytosol_0. 1 hydroxymethylnaphthalene NAD plus oxidoreductase (EC 1.1.1.1), encoded by fig|6666666.1052199.peg.1842 or fig|6666666.1052199.peg.4486 or fig|6666666.1052199.peg.3109.
- H2O + NAD + 1-Naphthaldehyde <=> NADH + 2 H+ + 1-Naphthoic acid in the cytosol_0. rxn04727 (EC 1.2.1.-), encoded by fig|6666666.1052199.peg.1262.
- H2O + NAD + 4-Hydroxymethylsalicylaldehyde <=> NADH + 2 H+ + 4-Hydroxymethylsalicylate in the cytosol_0. rxn04744 (EC 1.2.1.-), encoded by fig|6666666.1052199.peg.1262.